One subsystem of new_model_v2 (LewisLabUCSD/celegans_reconciliation), a genome-scale metabolic model of an organism or community that the file does not name: 31 reactions and 12 genes.

reaction | equation | compartment | EC | gene rule | PMID
GTP cyclohydrolase I | H2O + GTP <-> Formate + 2-Amino-4-hydroxy-6-(erythro-1,2,3-trihydroxypropyl)dihydropteridine triphosphate | cytosol | 3.5.4.16 | F32G8.6 | -
6-pyruvoyltetrahydropterin synthase | 2-Amino-4-hydroxy-6-(erythro-1,2,3-trihydroxypropyl)dihydropteridine triphosphate -> 6-Pyruvoyl-5,6,7,8-tetrahydropterin + Inorganic triphosphate | cytosol | 4.2.3.12 | B0041.6 | -
Sepiapterin reductase | 2 Nicotinamide adenine dinucleotide phosphate - reduced + 6-Pyruvoyl-5,6,7,8-tetrahydropterin -> 2 Nicotinamide adenine dinucleotide phosphate + Tetrahydrobiopterin | cytosol | 1.1.1.153 | - | -
alkaline phosphatase | 3 H2O + 2-Amino-4-hydroxy-6-(erythro-1,2,3-trihydroxypropyl)dihydropteridine triphosphate <-> 3 H+ + 3 Phosphate + Dihydroneopterin | cytosol | 3.1.3.1 | Y105C5B.3 | -
S-formylglutathione hydrolase | H2O + S-Formylglutathione <-> H+ + Formate + Reduced glutathione | cytosol | 3.1.2.12 | Y48G10A.1 | -
Formate--tetrahydrofolate ligase | ATP + 5,6,7,8-Tetrahydrofolate + Formate <-> ADP + H+ + Phosphate + 10-Formyltetrahydrofolate | cytosol | 6.3.4.3 | K07E3.4 | -
Methylenetetrahydrofolate dehydrogenase (NADP+) | H2O + 5,10-Methenyltetrahydrofolate <-> 10-Formyltetrahydrofolate | cytosol | 1.5.1.5 | K07E3.3 | -
Methenyltetrahydrofolate cyclohydrolase | H2O + 5,10-Methenyltetrahydrofolate <-> H+ + 10-Formyltetrahydrofolate | cytosol | 3.5.4.9 | K07E3.3 | -
RXN_2961_c | S-hydroxymethylglutathione <-> Formaldehyde + Reduced glutathione | cytosol | 4.4.1.22 | - | -
RXN_2881_c | 5,6,7,8-Tetrahydrofolate + Formaldehyde <-> H2O + 5,10-Methylenetetrahydrofolate | cytosol | - | - | -
Methylenetetrahydrofolate reductase (NADPH) | H+ + Nicotinamide adenine dinucleotide - reduced + 5,10-Methylenetetrahydrofolate -> Nicotinamide adenine dinucleotide + 5-Methyltetrahydrofolate | cytosol | 1.5.1.20 | C06A8.1 | -
Methylenetetrahydrofolate dehydrogenase (NAD+) | Nicotinamide adenine dinucleotide + 5,10-Methylenetetrahydrofolate -> Nicotinamide adenine dinucleotide - reduced + 5,10-Methenyltetrahydrofolate | cytosol | 1.5.1.15 | K07E3.3 | -
GTP cyclohydrolase I | H2O + GTP <-> 2-Amino-4-hydroxy-6-(erythro-1,2,3-trihydroxypropyl)dihydropteridine triphosphate + Formate | nucleus | 3.5.4.16 | F32G8.6 | -
6-pyruvoyltetrahydropterin synthase | 2-Amino-4-hydroxy-6-(erythro-1,2,3-trihydroxypropyl)dihydropteridine triphosphate -> 6-Pyruvoyl-5,6,7,8-tetrahydropterin + Inorganic triphosphate | nucleus | 4.2.3.12 | B0041.6 | -
Sepiapterin reductase | 6-Pyruvoyl-5,6,7,8-tetrahydropterin + 2 Nicotinamide adenine dinucleotide phosphate - reduced -> Tetrahydrobiopterin + 2 Nicotinamide adenine dinucleotide phosphate | nucleus | 1.1.1.153 | - | -
Folatepolyglutamate(n) | H2O -> L-Glutamate + folylpolyglutamate(n) | cytosol | 3.4.19.9 | - | -
7,8-dihydropteroate:L-glutamate ligase (ADP-forming) | ATP + L-Glutamate + 7,8-dihydropteroate -> ADP + Phosphate + 7,8-Dihydrofolate | cytosol | 6.3.2.17 | F25B5.6 | -
Dihydrofolate reductase | Nicotinamide adenine dinucleotide phosphate + 5,6,7,8-Tetrahydrofolate <-> H+ + Nicotinamide adenine dinucleotide phosphate - reduced + 7,8-Dihydrofolate | cytosol | 1.5.1.3 | C36B1.7 | -
RXN_3742_c | ATP + L-Glutamate -> ADP + Phosphate + folylpolyglutamate(n) | cytosol | 6.3.2.17 | F25B5.6 | -
Formate--tetrahydrofolate ligase | ATP + 5,6,7,8-Tetrahydrofolate + Formate <-> H+ + ADP + Phosphate + 10-Formyltetrahydrofolate | mitochondrion | 6.3.4.3 | K07E3.4 | -
Methylenetetrahydrofolate dehydrogenase (NADP+) | H2O + 5,10-Methenyltetrahydrofolate <-> 10-Formyltetrahydrofolate | mitochondrion | 1.5.1.5 | K07E3.3 | -
Methenyltetrahydrofolate cyclohydrolase | H2O + 5,10-Methenyltetrahydrofolate <-> H+ + 10-Formyltetrahydrofolate | mitochondrion | 3.5.4.9 | K07E3.3 | -
7,8-dihydropteroate:L-glutamate ligase (ADP-forming) | ATP + L-Glutamate + 7,8-dihydropteroate -> ADP + Phosphate + 7,8-Dihydrofolate | mitochondrion | 6.3.2.17 | F25B5.6 | -
5-formyltetrahydrofolate cyclo-ligase | ATP + H+ + 5-Formyltetrahydrofolate -> ADP + Phosphate + 5,10-Methenyltetrahydrofolate | cytosol | 6.3.3.2 | Y106G6E.4 | -
RXN_3742_m | ATP + L-Glutamate -> ADP + Phosphate + folylpolyglutamate(n) | mitochondrion | 6.3.2.17 | F25B5.6 | -
dihydrofolate reductase | 2 Nicotinamide adenine dinucleotide phosphate + 5,6,7,8-Tetrahydrofolate -> 2 H+ + 2 Nicotinamide adenine dinucleotide phosphate - reduced + Folate | cytosol | 1.5.1.3 | C36B1.7 | -
dihydrofolate reductase | 2 H+ + 2 Nicotinamide adenine dinucleotide phosphate - reduced + Folate -> 2 Nicotinamide adenine dinucleotide phosphate + 7,8-Dihydrofolate | cytosol | 1.5.1.3 | C36B1.7 | -
RXN0_276_c | Nicotinamide adenine dinucleotide + S-hydroxymethylglutathione -> H+ + Nicotinamide adenine dinucleotide - reduced + S-Formylglutathione | cytosol | 1.-.-.- | H24K24.3 | -
Methylenetetrahydrofolate dehydrogenase (NAD+) | Nicotinamide adenine dinucleotide + 5,10-Methylenetetrahydrofolate -> Nicotinamide adenine dinucleotide - reduced + 5,10-Methenyltetrahydrofolate | mitochondrion | 1.5.1.15 | K07E3.3 | -
RXN_7908_c | Tetrahydrobiopterin-4a-carbinolamine -> H2O + 6,7-Dihydrobiopterin | cytosol | 4.2.1.96 | T10B11.1 | -
RXN_7908_m | Tetrahydrobiopterin-4a-carbinolamine -> H2O + 6,7-Dihydrobiopterin | mitochondrion | 4.2.1.96 | T10B11.1 | -

Genes: C06A8.1, F32G8.6, Y48G10A.1, K07E3.3, K07E3.4, F25B5.6, C36B1.7, B0041.6, Y106G6E.4, H24K24.3, Y105C5B.3, T10B11.1

Subsystem: folate biosynthesis